One subsystem of Hyphomicrobium-nitrativorans (paromita98/RECONSTRUCTION-OF-GENOME-SCALE-METABOLIC-MODEL), a genome-scale metabolic model of Hyphomicrobium nitrativorans: 19 reactions and 4 genes.

- H2O + O2 + Tryptamine => H2O2 + NH3 + Indoleacetaldehyde in the cytosol. Tryptamine:oxygen oxidoreductase(deaminating)(flavin-containing) (EC 1.4.3.4, 1.4.3.9), no gene assigned. KEGG R02173; MetaNetX MNXR104952.
- H2O + O2 + Tyramine => H2O2 + NH3 + 4-Hydroxyphenylacetaldehyde in the cytosol. Tyramine:oxygen oxidoreductase(deaminating)(flavin-containing) (EC 1.4.3.4, 1.4.3.9), no gene assigned. KEGG R02382; MetaNetX MNXR104996.
- H2O + O2 + Aminoacetone => H2O2 + NH3 + 2-Oxopropanal in the cytosol. Aminoacetone:oxygen oxidoreductase(deaminating)(flavin-containing) (EC 1.4.3.4, 1.4.3.9), no gene assigned. KEGG R02529; MetaNetX MNXR95149.
- H2O + O2 + Arterenol => H2O2 + NH3 + 3,4-Dihydroxymandelaldehyde in the cytosol. 4-[(1R)-2-Amino-1-hydroxyethyl]-1,2-benzenediol:oxygen oxidoreductase(deaminating)(flavin-containing) (EC 1.4.3.4, 1.4.3.9), no gene assigned. KEGG R02532; MetaNetX MNXR94988.
- H2O + O2 + Phenethylamine => H2O2 + NH3 + alpha-Tolualdehyde in the cytosol. Phenethylamine:oxygen oxidoreductase (deaminating) (EC 1.4.3.4, 1.4.3.9), no gene assigned. KEGG R02613; MetaNetX MNXR102461.
- H2O + NAD + alpha-Tolualdehyde <=> H+ + NADH + PACT in the cytosol. Phenylacetaldehyde:NAD+ oxidoreductase (EC 1.2.1.5), encoded by NC_022997_1_1481145_1479727 or NC_022997_1_2173845_2172439 or NC_022997_1_2432371_2430950 or NC_022997_1_2652127_2653641. KEGG R02536; MetaNetX MNXR95743.
- H2O + O2 + Serotonin => H2O2 + NH3 + 5-Hydroxyindoleacetaldehyde in the cytosol. 5-Hydroxytryptamine:oxygen oxidoreductase(deaminating)(flavin-containing) (EC 1.4.3.4, 1.4.3.9), no gene assigned. KEGG R02908; MetaNetX MNXR95082.
- H2O + O2 + L-Adrenaline => H2O2 + Methanamine + 3,4-Dihydroxymandelaldehyde in the cytosol. 4-[(1R)-1-Hydroxy-2-(methylamino)ethyl]-1,2-benzenediol:oxygen oxidoreductase(deaminating)(flavin-containing) (EC 1.4.3.4, 1.4.3.9), no gene assigned. KEGG R02919; MetaNetX MNXR107825.
- H2O + O2 + N-Acetylputrescine => H2O2 + NH3 + N4-Acetylaminobutanal in the cytosol. N-Acetylputrescine:oxygen oxidoreductase(deaminating)(flavin-containing) (EC 1.4.3.4, 1.4.3.9), no gene assigned. KEGG R04025; MetaNetX MNXR95900.
- H2O + O2 + Dopamine => H2O2 + NH3 + Protocatechuatealdehyde in the cytosol. 4-(2-Aminoethyl)-1,2-benzenediol:oxygen oxidoreductase(deaminating)(flavin-containing) (EC 1.4.3.4, 1.4.3.9), no gene assigned. KEGG R04300; MetaNetX MNXR94989.
- H2O + O2 + 3-Methylhistamine => H2O2 + NH3 + Methylimidazoleacetaldehyde in the cytosol. N-Methylhistamine:oxygen oxidoreductase (deaminating) (copper-containing) (EC 1.4.3.4, 1.4.3.9), no gene assigned. KEGG R04674; MetaNetX MNXR109037.
- H2O + O2 + 3-Methoxytyramine => H2O2 + NH3 + 3-Methoxy-4-hydroxyphenylacetaldehyde in the cytosol. 3-Methoxytyramine:oxygen oxidoreductase (deaminating) (copper-containing) (EC 1.4.3.4, 1.4.3.9), no gene assigned. KEGG R04890; MetaNetX MNXR94931.
- H2O + O2 + L-Normetanephrine => H2O2 + NH3 + 3-Methoxy-4-hydroxyphenylglycolaldehyde in the cytosol. L-Normetanephrine:oxygen oxidoreductase (deaminating) (copper-containing) (EC 1.4.3.4, 1.4.3.9), no gene assigned. KEGG R04893; MetaNetX MNXR109198.
- H2O + O2 + L-Metanephrine => H2O2 + Methanamine + 3-Methoxy-4-hydroxyphenylglycolaldehyde in the cytosol. L-Metanephrine:oxygen oxidoreductase (deaminating) (flavin-containing) (EC 1.4.3.4, 1.4.3.9), no gene assigned. KEGG R04894; MetaNetX MNXR109199.
- O2 + 3-Hydroxykynurenamine => H2O2 + NH3 + Quinoline-4,8-diol in the cytosol. 3-Hydroxykynurenamine:oxygen oxidoreductase(deaminating)(flavin-containing) (EC 1.4.3.4, 1.4.3.9), no gene assigned. KEGG R04907; MetaNetX MNXR94907.
- O2 + 5-Hydroxykynurenamine => H2O2 + NH3 + Quinoline-4,6-diol in the cytosol. 5-Hydroxykynurenamine:oxygen oxidoreductase(deaminating)(flavin-containing) (EC 1.4.3.4, 1.4.3.9), no gene assigned.
- H2O + O2 + Didemethylcitalopram => H2O2 + NH3 + Citalopram aldehyde in the cytosol. didemethylcitalopram:oxygen oxidoreductase(deaminating)(flavin-containing) (EC 1.4.3.4, 1.4.3.9), no gene assigned. KEGG R08348; MetaNetX MNXR97217.
- H2O + O2 + Citalopram => H2O2 + Citalopram aldehyde + (CH3)2NH in the cytosol. Citalopram:oxygen oxidoreductase(deaminating)(flavin-containing) (EC 1.4.3.4, 1.4.3.9), no gene assigned. KEGG R08346; MetaNetX MNXR111897.
- H2O + O2 + Demethylcitalopram => H2O2 + Methanamine + Citalopram aldehyde in the cytosol. Demethylcitalopram:oxygen oxidoreductase(deaminating)(flavin-containing) (EC 1.4.3.4, 1.4.3.9), no gene assigned. KEGG R08347; MetaNetX MNXR111898.

Subsystem: phenylethylamine degradation I